33010.11 (emmamglass/PATHGENN): Glycolysis / Gluconeogenesis
Organism: Cutibacterium avidum
29 reactions and 60 genes.
The model file names no subsystems; reactions are grouped by the subsystem or pathway that their identifiers have in BiGG, VMH, KEGG or MetaCyc, so a group may be only a fragment of its pathway.
Identifiers like noo:FE634_13835 are KEGG genes, often of other species, which seem to stand in for this genome's matching genes.

1. ATP:alpha-D-glucose 6-phosphotransferase, EC 2.7.1.1, 2.7.1.2
   ALPHA-D-GLUCOSE + ATP ⇌ ADP + 6-O-phosphonato-alpha-D-glucopyranose + H+  (cytosol)
   Genes: noo:FE634_13835 or jag:GJA_2998 or art:Arth_0580 or pra:PALO_07210 or gvi:gll3630

2. Protein-N(pai)-phosphohistidine:sugar N(pai)-phosphotransferase, EC 2.7.1.69
   Protein N-pros-phosphohistidine + ALPHA-D-GLUCOSE ⇌ Protein histidine + 6-O-phosphonato-alpha-D-glucopyranose  (cytosol)
   Genes: pra:PALO_09075 or pra:PALO_07385 or pra:PALO_09080

3. Protein-N(pai)-phosphohistidine:sugar N(pai)-phosphotransferase, EC 2.7.1.69
   Salicin + Protein N-pros-phosphohistidine ⇌ Salicin-6P + Protein histidine  (cytosol)
   Genes: pra:PALO_07385 or pra:PALO_09080

4. Salicin 6-phosphate glucohydrolase, EC 3.2.1.86
   Salicin-6P + H2O ⇌ Saligenin + beta-D-Glucose 6-phosphate  (cytosol)
   Genes: pra:PALO_10255

5. Glucokinase, EC 2.7.1.1, 2.7.1.2
   beta-D-Glucose + ATP ⇌ beta-D-Glucose 6-phosphate + ADP + H+  (cytosol)
   Genes: noo:FE634_13835 or jag:GJA_2998 or art:Arth_0580 or pra:PALO_07210 or gvi:gll3630

6. Arbutin 6-phosphate glucohydrolase, EC 3.2.1.86
   Arbutin-6P + H2O ⇌ Quinol + beta-D-Glucose 6-phosphate  (cytosol)
   Genes: pra:PALO_10255

7. Glucose-6-Phosphate Isomerase, EC 5.1.3.15, 5.3.1.9
   D-glucose-6-phosphate ⇌ beta-D-Glucose 6-phosphate  (cytosol)
   Genes: pfla:Pflav_061720 or pra:PALO_00430 or pra:PALO_00725

8. Glucose-6-Phosphate Isomerase, EC 5.3.1.9
   beta-D-Glucose 6-phosphate ⇌ D-fructose-6-phosphate  (cytosol)
   Genes: pfla:Pflav_061720 or pra:PALO_00430

9. Protein-N(pai)-phosphohistidine:sugar N(pai)-phosphotransferase, EC 2.7.1.69
   Ursin + Protein N-pros-phosphohistidine ⇌ Arbutin-6P + Protein histidine  (cytosol)
   Genes: pra:PALO_07385 or pra:PALO_09080

10. RXN-6182, EC 5.3.1.9
   6-O-phosphonato-alpha-D-glucopyranose ⇌ 6-O-phosphonato-beta-D-fructofuranose  (cytosol)
   Genes: pfla:Pflav_061720 or pra:PALO_00430

11. 6-phosphofructokinase, EC 2.7.1.11
   ATP + 6-O-phosphonato-beta-D-fructofuranose ⇌ ADP + H+ + 1,6-di-O-phosphonato-beta-D-fructofuranose  (cytosol)
   Genes: pra:PALO_10965 or pac:PPA0090 or pra:PALO_09915 or cgrn:4412665_00377

12. 1,6-Diphosphofructose aldolase, EC 4.1.2.13
   1,6-di-O-phosphonato-beta-D-fructofuranose ⇌ Glycerone-phosphate + Glyceraldehyde3-phosphate  (cytosol)
   Genes: prl:BCB70_08365 or pvc:G3341_00515 or pra:PALO_00880

13. Triosephosphate Isomerase, EC 5.3.1.1
   Glyceraldehyde3-phosphate ⇌ Glycerone-phosphate  (cytosol)
   Genes: pra:PALO_06805

14. 3-phosphoglyceraldehyde dehydrogenase, EC 1.2.1.12, 1.2.1.59
   NAD + Phosphate + Glyceraldehyde3-phosphate ⇌ 1,3-Bisphospho-D-glycerate + NADH + H+  (cytosol)
   Genes: pac:PPA0816 or pra:PALO_06815

15. 3-PGK, EC 2.7.2.3
   ATP + 3-Phosphoglycerate ⇌ ADP + 1,3-Bisphospho-D-glycerate  (cytosol)
   Genes: pra:PALO_06810

16. (S)-Lactate:NAD+ oxidoreductase, EC 1.1.1.27
   L-Lactate + NAD ⇌ Pyruvate + NADH + H+  (cytosol)
   Genes: pra:PALO_06620 or pra:PALO_01220 or pra:PALO_01225

17. pyruvate synthase, EC 1.2.7.-, 1.2.7.1
   CoA + Pyruvate + 2 Oxidizedferredoxin ⇌ CO2 + Acetyl-CoA + H+ + 2 Reducedferredoxin  (cytosol)
   Genes: pra:PALO_09835 or pra:PALO_01465 or pra:PALO_01470

18. DIHYDLIPACETRANS-RXN, EC 2.3.1.12
   Acetyl-CoA + Dihydrolipoamide ⇌ CoA + S-Acetyldihydrolipoamide  (cytosol)
   Genes: cacn:RN83_10670

19. 2-(alpha-Hydroxyethyl)thiamine diphosphate:lipoamide, EC 1.2.4.1
   Lipoamide + 2-Hydroxyethyl-ThPP ⇌ TPP + S-Acetyldihydrolipoamide  (cytosol)
   Genes: pra:PALO_00610 or pra:PALO_00605 or pra:PALO_06100

20. pyruvate dehydrogenase E1 component alpha subunit, EC 1.2.4.1, 2.2.1.6, 4.1.1.1
   Pyruvate + TPP + H+ → 2-Hydroxyethyl-ThPP + CO2  (cytosol)
   Genes: pra:PALO_00610 or pra:PALO_00605 or pra:PALO_04210 or pra:PALO_04205 or pra:PALO_06100

21. ATP:pyruvate 2-O-phosphotransferase, EC 2.7.1.40
   ADP + Phosphoenolpyruvate + H+ ⇌ ATP + Pyruvate  (cytosol)
   Genes: pra:PALO_06975

22. 2-Phospho-D-glycerate 2,3-phosphomutase, EC 5.4.2.1, 5.4.2.11, 5.4.2.12
   3-Phosphoglycerate ⇌ 2-Phospho-D-glycerate  (cytosol)
   Genes: ete:ETEE_2306 or noz:DMB37_07705 or pra:PALO_08745 or kyr:CVV65_05010 or pra:PALO_06840 or mph:MLP_17010 or pra:PALO_08555

23. 14-3-2-protein, EC 4.2.1.11
   2-Phospho-D-glycerate ⇌ H2O + Phosphoenolpyruvate  (cytosol)
   Genes: arx:ARZXY2_4352 or pra:PALO_08070

24. ALCOHOL-DEHYDROG-RXN, EC 1.1.1.1, 1.1.1.71
   Ethanol + NAD ⇌ NADH + H+ + Acetaldehyde  (cytosol)
   Genes: bbr:BB0342 or bsm:BSM4216_0410 or kra:Krad_2224 or reh:H16_B1699

25. Aldehyde Dehydrogenase, Putative (Aldh), EC 1.2.1.3, 1.2.1.5
   H2O + NAD + Acetaldehyde ⇌ NADH + Acetate + 2 H+  (cytosol)
   Genes: sld:T261_0279

26. Acetyl-Coa Synthetase, EC 6.2.1.1
   ATP + CoA + Acetate → PPi + AMP + Acetyl-CoA + H+  (cytosol)
   Genes: acij:JS278_01937 or aji:C0Z10_07930

27. Enzyme N6-(Dihydrolipoyl)Lysine:Nad+ Oxidoreductase; Dihydrolipoyl Dehydrogenase, EC 1.8.1.4
   NAD + Dihydrolipoamide-E ⇌ Enzyme N6-(lipoyl)lysine + NADH + H+  (cytosol)
   Genes: mac:MA_1652 or dru:Desru_3401 or pra:PALO_04850

28. Aldose 1-epimerase, EC 5.1.3.3
   D-Glucose ⇌ beta-D-Glucose  (cytosol)
   Genes: pra:PALO_05980 or pdn:HMPREF9137_1999

29. Phosphoglucomutase, EC 5.4.2.2, 5.4.2.5
   Glucose-1-phosphate ⇌ D-glucose-6-phosphate  (cytosol)
   Genes: salx:SALLE_v1c03860 or glo:Glov_1605 or pra:PALO_05410

Genes: noo:FE634_13835, jag:GJA_2998, art:Arth_0580, pra:PALO_07210, gvi:gll3630, pra:PALO_06620, pra:PALO_01220, pra:PALO_01225, ete:ETEE_2306, noz:DMB37_07705, pra:PALO_08745, kyr:CVV65_05010, pra:PALO_06840, mph:MLP_17010, pra:PALO_08555, prl:BCB70_08365, pvc:G3341_00515, pra:PALO_00880, acij:JS278_01937, aji:C0Z10_07930, pra:PALO_09075, pra:PALO_07385, pra:PALO_09080, pra:PALO_09835, pra:PALO_01465, pra:PALO_01470, pra:PALO_10965, pac:PPA0090, pra:PALO_09915, cgrn:4412665_00377, bbr:BB0342, bsm:BSM4216_0410, kra:Krad_2224, reh:H16_B1699, pra:PALO_00610, pra:PALO_00605, pra:PALO_04210, pra:PALO_04205, pra:PALO_06100, mac:MA_1652, dru:Desru_3401, pra:PALO_04850, pra:PALO_05980, pdn:HMPREF9137_1999, arx:ARZXY2_4352, pra:PALO_08070, pac:PPA0816, pra:PALO_06815, sld:T261_0279, pra:PALO_06805, salx:SALLE_v1c03860, glo:Glov_1605, pra:PALO_05410, pra:PALO_06975, pra:PALO_10255, cacn:RN83_10670, pfla:Pflav_061720, pra:PALO_00430, pra:PALO_00725, pra:PALO_06810